Purine and Pyrimidine Biosynthesis in an organism or community that the file does not name
Subsystem of 352 (emmaatlls/git_repository_emma), a genome-scale metabolic model of an organism or community that the file does not name. It holds 28 reactions and 29 genes.
The model file names no subsystems; reactions are grouped by the subsystem or pathway that their identifiers have in BiGG, VMH, KEGG or MetaCyc, so a group may be only a fragment of its pathway.

1. Phosphoribosylaminoimidazole carboxylase (mutase rxn), EC 5.4.99.18
   5-amino-1-(5-phospho-D-ribosyl)imidazole-4-carboxylate <=> 5-phosphoribosyl-5-carboxyaminoimidazole  (cytosol)
   Genes: HDIOOA_03331

2. Aspartate carbamoyltransferase, EC 2.1.3.2
   L-Aspartate + Carbamoyl phosphate => N-Carbamoyl-L-aspartate + H+ + Phosphate  (cytosol)
   Genes: HDIOOA_03988 and HDIOOA_03989

3. Dihydroorotase, EC 3.5.2.3
   (S)-Dihydroorotate + H2O <=> N-Carbamoyl-L-aspartate + H+  (cytosol)
   Genes: HDIOOA_03887

4. CTP synthase (glutamine), EC 6.3.4.2
   ATP + L-Glutamine + H2O + UTP => ADP + CTP + L-Glutamate + 2 H+ + Phosphate  (cytosol)
   Genes: HDIOOA_01116

5. Dihydoorotic acid dehydrogenase (quinone8)
   (S)-Dihydroorotate + Ubiquinone-8 => Orotate + Ubiquinol-8  (cytosol)
   Genes: HDIOOA_00887

6. Orotate phosphoribosyltransferase, EC 2.4.2.10
   Orotidine 5'-phosphate + Diphosphate <=> Orotate + 5-Phospho-alpha-D-ribose 1-diphosphate  (cytosol)
   Genes: HDIOOA_02861

7. Glutamine phosphoribosyldiphosphate amidotransferase, EC 2.4.2.14
   L-Glutamine + H2O + 5-Phospho-alpha-D-ribose 1-diphosphate => L-Glutamate + Diphosphate + 5-Phospho-beta-D-ribosylamine  (cytosol)
   Genes: HDIOOA_04409

8. Phosphoribosylglycinamide synthase, EC 6.3.4.13
   ATP + Glycine + 5-Phospho-beta-D-ribosylamine <=> ADP + N1-(5-Phospho-D-ribosyl)glycinamide + H+ + Phosphate  (cytosol)
   Genes: HDIOOA_00440

9. Phosphoribosylglycinamide formyltransferase, EC 2.1.2.2
   10-Formyltetrahydrofolate + N1-(5-Phospho-D-ribosyl)glycinamide <=> N2-Formyl-N1-(5-phospho-D-ribosyl)glycinamide + H+ + 5,6,7,8-Tetrahydrofolate  (cytosol)
   Genes: HDIOOA_01734 or HDIOOA_03638

10. Phosphoribosylformylglycinamidine synthase, EC 6.3.5.3
   ATP + N2-Formyl-N1-(5-phospho-D-ribosyl)glycinamide + L-Glutamine + H2O => ADP + 2-(Formamido)-N1-(5-phospho-D-ribosyl)acetamidine + L-Glutamate + 2 H+ + Phosphate  (cytosol)
   Genes: HDIOOA_00478

11. Phosphoribosylaminoimidazole synthase, EC 6.3.3.1
   ATP + 2-(Formamido)-N1-(5-phospho-D-ribosyl)acetamidine => ADP + 5-amino-1-(5-phospho-D-ribosyl)imidazole + H+ + Phosphate  (cytosol)
   Genes: HDIOOA_01501

12. Phosphoribosylaminoimidazole carboxylase, EC 6.3.4.18
   5-amino-1-(5-phospho-D-ribosyl)imidazole + ATP + Bicarbonate => 5-phosphoribosyl-5-carboxyaminoimidazole + ADP + H+ + Phosphate  (cytosol)
   Genes: HDIOOA_03332

13. Phosphoribosylaminoimidazolecarboxamide formyltransferase, EC 2.1.2.3
   10-Formyltetrahydrofolate + 5-Amino-1-(5-Phospho-D-ribosyl)imidazole-4-carboxamide <=> 5-Formamido-1-(5-phospho-D-ribosyl)imidazole-4-carboxamide + 5,6,7,8-Tetrahydrofolate  (cytosol)
   Genes: HDIOOA_03976

14. IMP cyclohydrolase, EC 2.1.2.3, 3.5.4.10
   H2O + IMP <=> 5-Formamido-1-(5-phospho-D-ribosyl)imidazole-4-carboxamide  (cytosol)
   Genes: HDIOOA_03976

15. GAR transformylase-T, EC 2.1.2.-
   ATP + Formate + N1-(5-Phospho-D-ribosyl)glycinamide => ADP + N2-Formyl-N1-(5-phospho-D-ribosyl)glycinamide + H+ + Phosphate  (cytosol)
   Genes: HDIOOA_03638

16. Dihydroorotic acid (menaquinone-8)
   (S)-Dihydroorotate + Menaquinone 8 => Menaquinol 8 + Orotate  (cytosol)
   Genes: HDIOOA_00887

17. Dihydoorotic acid dehydrogenase  irreversible, EC 1.3.99.11
   (S)-Dihydroorotate + O2 => Hydrogen peroxide + Orotate  (cytosol)
   Genes: HDIOOA_04906

18. Orotidine-5'-phosphate decarboxylase, EC 4.1.1.23
   H+ + Orotidine 5'-phosphate => CO2 + UMP  (cytosol)
   Genes: HDIOOA_03342

19. Phosphoribosylaminoimidazolesuccinocarboxamide synthase, EC 6.3.2.6
   5-amino-1-(5-phospho-D-ribosyl)imidazole-4-carboxylate + L-Aspartate + ATP => (S)-2-[5-Amino-1-(5-phospho-D-ribosyl)imidazole-4-carboxamido]succinate + ADP + H+ + Phosphate  (cytosol)
   Genes: HDIOOA_03328

20. Adenylosuccinate lyase, EC 4.3.2.2
   (S)-2-[5-Amino-1-(5-phospho-D-ribosyl)imidazole-4-carboxamido]succinate <=> 5-Amino-1-(5-Phospho-D-ribosyl)imidazole-4-carboxamide + Fumarate  (cytosol)
   Genes: HDIOOA_03289

21. Adenylsuccinate lyase, EC 4.3.2.2
   N6-(1,2-Dicarboxyethyl)-AMP <=> AMP + Fumarate  (cytosol)
   Genes: HDIOOA_03289

22. Fumarate dependent DHORD, EC 1.3.98.1
   (S)-Dihydroorotate + Fumarate => Orotate + Succinate  (cytosol)
   Genes: HDIOOA_00887

23. YUMP synthetase
   Alpha-D-Ribose 5-phosphate + Uracil <=> H2O + Pseudouridine 5 phosphate  (cytosol)
   Genes: (HDIOOA_00619 and HDIOOA_01552) or (HDIOOA_00249 and HDIOOA_00251 and HDIOOA_04618)

24. Adenylosuccinate synthase, EC 6.3.4.4
   L-Aspartate + GTP + IMP => N6-(1,2-Dicarboxyethyl)-AMP + GDP + 2 H+ + Phosphate  (cytosol)
   Genes: HDIOOA_00267

25. GMP reductase, EC 1.7.1.7
   GMP + 2 H+ + NADPH => IMP + NADP+ + Ammonium  (cytosol)
   Genes: HDIOOA_04487

26. IMP dehydrogenase, EC 1.1.1.205
   H2O + IMP + NAD+ => H+ + NADH + Xanthosine 5'-phosphate  (cytosol)
   Genes: HDIOOA_00608 or HDIOOA_04648

27. GMP synthase, EC 6.3.5.2
   ATP + Ammonium + Xanthosine 5'-phosphate => AMP + GMP + 2 H+ + Diphosphate  (cytosol)
   Genes: HDIOOA_00607

28. GMP synthase, EC 6.3.5.2
   ATP + L-Glutamine + H2O + Xanthosine 5'-phosphate => AMP + L-Glutamate + GMP + 2 H+ + Diphosphate  (cytosol)
   Genes: HDIOOA_00607

Genes: HDIOOA_03289, HDIOOA_00267, HDIOOA_03976, HDIOOA_03332, HDIOOA_03331, HDIOOA_03988, HDIOOA_03989, HDIOOA_01116, HDIOOA_00887, HDIOOA_04906, HDIOOA_03887, HDIOOA_01734, HDIOOA_03638, HDIOOA_04409, HDIOOA_04487, HDIOOA_00607, HDIOOA_00608, HDIOOA_04648, HDIOOA_03342, HDIOOA_02861, HDIOOA_00440, HDIOOA_01501, HDIOOA_03328, HDIOOA_00478, HDIOOA_00619, HDIOOA_01552, HDIOOA_00249, HDIOOA_00251, HDIOOA_04618